ecModel (SysBioChalmers/EnzymeConstrained_humanModels): Beta oxidation of unsaturated fatty acids (n-7) (mitochondrial)
Organism: Homo sapiens
26 reactions and 19 genes.
The model file names no subsystems; reactions are grouped by the subsystem or pathway that their identifiers have in BiGG, VMH, KEGG or MetaCyc, so a group may be only a fragment of its pathway.

reaction | equation | compartment | EC | gene rule | PMID
(arm) | (13Z)-eicosenoyl-CoA + FAD -> pmet_HMR_3240 | mitochondria | - | ACADVL or ACADL or ACADM or ACAD9 | -
(arm) | H2O + trans,cis-2,13-eicosadienoyl-CoA -> pmet_HMR_3241 | mitochondria | - | HADHA or ECHS1 | -
(arm) | 3(S)-hydroxy-13-cis-eicosenoyl-CoA + NAD+ -> pmet_HMR_3242 | mitochondria | - | HSD17B10 or HADHA or HADH | -
(arm) | 3-oxo-13-cis-eicosenoyl-CoA + CoA -> pmet_HMR_3243 | mitochondria | - | HADHA or HADHB or ACAA2 | -
(arm) | cis-vaccenoyl-CoA + FAD -> pmet_HMR_3244 | mitochondria | - | ACADVL or ACADL or ACADM or ACAD9 | -
(arm) | H2O + trans,cis-octadeca-2,11-dienoyl-CoA -> pmet_HMR_3245 | mitochondria | - | HADHA or ECHS1 | -
(arm) | (S)-3-hydroxy-11-cis-octadecenoyl-CoA + NAD+ -> pmet_HMR_3246 | mitochondria | - | HSD17B10 or HADHA or HADH | -
(arm) | 3-oxo-11-cis-octadecenoyl-CoA + CoA -> pmet_HMR_3247 | mitochondria | - | HADHA or HADHB or ACAA2 | -
(arm) | FAD + palmitoleoyl-CoA -> pmet_HMR_3250 | mitochondria | - | ACADVL or ACADL or ACADM or ACAD9 | -
(arm) | H2O + trans,cis-hexadeca-2,9-dienoyl-CoA -> pmet_HMR_3252 | mitochondria | - | HADHA or ECHS1 | -
(arm) | (S)-3-hydroxypalmitoleoyl-CoA + NAD+ -> pmet_HMR_3254 | mitochondria | - | HSD17B10 or HADHA or HADH | -
(arm) | 3-oxopalmitoleoyl-CoA + CoA -> pmet_HMR_3256 | mitochondria | - | HADHA or HADHB or ACAA2 | -
(arm) | (7Z)-tetradecenoyl-CoA + FAD -> pmet_HMR_3258 | mitochondria | - | ACADVL or ACADL or ACADM or ACAD9 | -
(arm) | H2O + trans,cis-myristo-2,7-dienoyl-CoA -> pmet_HMR_3260 | mitochondria | - | HADHA or ECHS1 | -
(arm) | cis-(3S)-hydroxytetradec-7-enoyl-CoA + NAD+ -> pmet_HMR_3262 | mitochondria | - | HSD17B10 or HADHA or HADH | -
(arm) | 3-oxomyrist-7-enoyl-CoA + CoA -> pmet_HMR_3264 | mitochondria | - | HADHA or HADHB or ACAA2 | -
(arm) | (2E)-dodecenoyl-CoA -> pmet_HMR_3272 | mitochondria | - | ECH1 or ECI1 or ECI2 | -
(arm) | (13Z)-eicosenoyl-CoA + O2 -> pmet_HMR_3356 | peroxisome | - | ACOX3 or ACOX1 | -
(No1) | H2O [peroxisome] + trans,cis-2,13-eicosadienoyl-CoA [peroxisome] + 1.52877e-07 prot_Q08426 [extracellular] -> 3(S)-hydroxy-13-cis-eicosenoyl-CoA [peroxisome] | several | - | EHHADH | -
(arm) | 3(S)-hydroxy-13-cis-eicosenoyl-CoA + NAD+ -> pmet_HMR_3358 | peroxisome | - | EHHADH or HSD17B4 | -
(arm) | 3-oxo-13-cis-eicosenoyl-CoA + CoA -> pmet_HMR_3359 | peroxisome | - | ACAA1 or MYO5B | -
(arm) | cis-vaccenoyl-CoA + O2 -> pmet_HMR_3360 | peroxisome | - | ACOX3 or ACOX1 | -
(No1) | H2O [peroxisome] + trans,cis-octadeca-2,11-dienoyl-CoA [peroxisome] + 1.52877e-07 prot_Q08426 [extracellular] -> (S)-3-hydroxy-11-cis-octadecenoyl-CoA [peroxisome] | several | - | EHHADH | -
(arm) | (S)-3-hydroxy-11-cis-octadecenoyl-CoA + NAD+ -> pmet_HMR_3362 | peroxisome | - | EHHADH or HSD17B4 | -
(arm) | 3-oxo-11-cis-octadecenoyl-CoA + CoA -> pmet_HMR_3363 | peroxisome | - | ACAA1 or MYO5B | -
(reversible) (arm) | (5Z)-dodecenoyl-CoA -> pmet_HMR_3272_REV | mitochondria | - | ECH1 or ECI1 or ECI2 | -

Genes: ACADVL, ACADL, ACADM, ACAD9, HADHA, ECHS1, HSD17B10, HADH, HADHB, ACAA2, ECH1, ECI1, ECI2, ACOX3, ACOX1, EHHADH, HSD17B4, ACAA1, MYO5B